iANid1221 (ZenglerLab/AspergillusGEM): Beta-Alanine Metabolism
Organism: an organism or community that the file does not name
5 reactions and 6 genes.

1. beta-Alanine dipeptidase, EC 3.4.13.20, 3.4.13.5
   H2O + Anserine → Beta-Alanine + N pai Methyl L histidine  (_c)

2. pantoate---beta-alanine ligase, EC 6.3.2.1
   Beta-Alanine + ATP + (R)-Pantoate → AMP + 2 H+ + (R)-Pantothenate + Diphosphate  (_c)
   Genes: ANIA_05838

3. dihydropyrimidine dehydrogenase (NADP+)
   NADP+ + 5,6-dihydrouracil ⇌ H+ + NADPH + Uracil  (_c)

4. dihydropyrimidinase, EC 3.5.2.2
   H2O + 5,6-dihydrouracil ⇌ N-Carbamoyl-beta-alanine  (_c)
   Genes: ANIA_07389 or ANIA_00828

5. beta-ureidopropionase, EC 3.5.1.6
   H+ + H2O + N-Carbamoyl-beta-alanine → Beta-Alanine + CO2 + Ammonium  (_c)
   Genes: ANIA_045445 or ANIA_10756 or ANIA_02746

Genes: ANIA_045445, ANIA_10756, ANIA_02746, ANIA_07389, ANIA_00828, ANIA_05838